One subsystem of Path2Models BMID000000140456, a genome-scale metabolic model of Streptococcus pneumoniae (strain JJA): 15 reactions and 23 genes.
The model assigns no subsystems; reactions are grouped by the KEGG pathway of their KEGG reaction, so a group may be only a fragment of its pathway. Arrows are two-way because the pipeline did not curate directions.

1. pyruvate:pyruvate acetaldehydetransferase (decarboxylating), EC 2.2.1.6, 4.1.3.18
   H(+) + 2 pyruvate <-> CO(2) + 2-acetyllactate  (intracellular)
   Genes: SPJ_0428 or SPJ_0429 or MetaCyc_GI12_420_MONOMER or MetaCyc_GI12_421_MONOMER

2. 2,3-Dihydroxy-3-methylbutanoate:NADP+ oxidoreductase (isomerizing), EC 1.1.1.86
   H(+) + 2-acetyllactate + NADPH <-> NADP(+) + 2,3-dihydroxy-3-methylbutanoate  (intracellular)
   Genes: SPJ_0430 or MetaCyc_GI12_422_MONOMER

3. 2,3-Dihydroxy-3-methylbutanoate hydro-lyase, EC 4.2.1.9
   2,3-dihydroxy-3-methylbutanoate <-> H2O + 3-methyl-2-oxobutanoate  (intracellular)
   Genes: SPJ_2151 or MetaCyc_GI12_2116_MONOMER

4. L-Valine:2-oxoglutarate aminotransferase, EC 2.6.1.42, 2.6.1.6
   3-methyl-2-oxobutanoate + L-glutamate <-> L-valine zwitterion + 2-oxoglutarate  (intracellular)
   Genes: SPJ_0793 or SPJ_1987 or MetaCyc_GI12_777_MONOMER

5. N-[(R)-4'-Phosphopantothenoyl]-L-cysteine carboxy-lyase, EC 4.1.1.36
   H(+) + N-[(R)-4-phosphonatopantothenoyl]-L-cysteinate <-> CO(2) + D-pantetheine 4'-phosphate  (intracellular)
   Genes: SPJ_1145 or MetaCyc_GI12_1122_MONOMER

6. ATP:pantothenate 4'-phosphotransferase, EC 2.7.1.33, 2.7.1.34
   H(+) + D-pantetheine 4'-phosphate + ADP <-> pantetheine + ATP  (intracellular)
   Genes: SPJ_0776

7. ATP:pantetheine-4'-phosphate adenylyltransferase, EC 2.7.7.3
   H(+) + ATP + D-pantetheine 4'-phosphate <-> diphosphate(3-) + 3'-dephospho-CoA(2-)  (intracellular)
   Genes: SPJ_1962 or MetaCyc_GI12_1927_MONOMER

8. ATP:dephospho-CoA 3'-phosphotransferase, EC 2.7.1.24
   H(+) + CoA + ADP <-> ATP + 3'-dephospho-CoA(2-)  (intracellular)
   Genes: SPJ_0912 or MetaCyc_GI12_894_MONOMER

9. Dephospho-CoA nucleotidohydrolase, EC 3.6.1.9
   H2O + 3'-dephospho-CoA(2-) <-> 2 H(+) + AMP + D-pantetheine 4'-phosphate  (intracellular)
   Genes: SPJ_1962

10. [Acyl-carrier-protein] 4'-pantetheine-phosphohydrolase, EC 3.1.4.14
   H2O + holo-[acyl-carrier protein] <-> apo-[acyl-carrier protein] + D-pantetheine 4'-phosphate  (intracellular)

11. CoA:apo-[acyl-carrier-protein] pantetheinephosphotransferase, EC 2.7.8.-, 2.7.8.7
   CoA + apo-[acyl-carrier protein] <-> adenosine 3',5'-bisphosphate + holo-[acyl-carrier protein]  (intracellular)
   Genes: SPJ_1592 or MetaCyc_GI12_1562_MONOMER

12. (R)-4'-Phosphopantothenate:L-cysteine ligase, EC 6.3.2.5
   H(+) + diphosphate(3-) + AMP + N-[(R)-4-phosphonatopantothenoyl]-L-cysteinate <-> ATP + (R)-4'-phosphopantothenate + L-cysteine zwitterion  (intracellular)
   Genes: SPJ_1144

13. (R)-4'-Phosphopantothenate:L-cysteine ligase, EC 6.3.2.5
   (R)-4'-phosphopantothenate + L-cysteine zwitterion + CTP(3-) <-> H(+) + diphosphate(3-) + CMP + N-[(R)-4-phosphonatopantothenoyl]-L-cysteinate  (intracellular)
   Genes: SPJ_1144 or MetaCyc_GI12_1121_MONOMER

14. ATP:pantothenate 4'-phosphotransferase, EC 2.7.1.33
   H(+) + N-[(R)-4-phosphonatopantothenoyl]-L-cysteinate + ADP <-> ATP + N-[(R)-pantothenoyl]-L-cysteinate  (intracellular)
   Genes: SPJ_0776

15. ATP:pantothenate 4'-phosphotransferase, EC 2.7.1.33
   H(+) + (R)-4'-phosphopantothenate + ADP <-> ATP + (R)-pantothenate  (intracellular)
   Genes: SPJ_0776 or MetaCyc_GI12_760_MONOMER

Subsystem: Pantothenate and CoA biosynthesis